AGORA2 Streptococcus agalactiae MRI Z1 202: NAD metabolism
Organism: Streptococcus agalactiae MRI Z1 202
14 reactions and 17 genes.

reaction | equation | compartment | EC | gene rule | PMID
NAD Kinase | ATP + NAD+ → ADP + H+ + NADP+ | cytosol | 2.7.1.23 | SAG0115_RS0103785 | -
NAD kinase (dTTP) | dTTP + NAD+ → dTDP + H+ + NADP+ | cytosol | 2.7.1.23 | SAG0115_RS0103785 | -
nicotinamide-nucleotide adenylyltransferase | ATP + H+ + NMN → NAD+ + Diphosphate | cytosol | 2.7.7.1, 2.7.7.18 | SAG0115_RS0108965 | -
NMN phosphatase | ADP + H+ + NMN → ATP + N-Ribosylnicotinamide | cytosol | 3.1.3.2 | SAG0115_RS0103350 | -
Purine-Nucleoside Phosphorylase | phosphate + N-Ribosylnicotinamide ⇌ H+ + Nicotinamide + alpha-D-Ribose 1-phosphate | cytosol | 2.4.2.-, 2.4.2.1 | (SAG0115_RS0104525 or SAG0115_RS0104515) or SAG0115_RS0104525 or (deoD [WP_000022113.1] or WP_000173383.1) | -
nicotinamidase | H2O + Nicotinamide → Nicotinate + Ammonium | cytosol | 3.5.1.19 | SAG0115_RS0108905 | -
NAPRTase | H+ + Nicotinate + 5-Phospho-alpha-D-ribose 1-diphosphate → Nicotinate D-ribonucleotide + Diphosphate | cytosol | 2.4.2.11 | SAG0115_RS0107850 or WP_000276178.1 | -
Nicotinate-Nucleotide Adenylyltransferase | ATP + H+ + Nicotinate D-ribonucleotide → Deamino-NAD+ + Diphosphate | cytosol | 2.7.7.1, 2.7.7.18 | 1154839.3.1748_4.peg | -
NAD synthase (nh3) | ATP + Deamino-NAD+ + Ammonium → AMP + H+ + NAD+ + Diphosphate | cytosol | 6.3.1.5, 6.3.5.1 | 1154839.3.1527.peg | -
NAD Synthase (Glutamine-Hydrolysing) | ATP + Deamino-NAD+ + L-glutamine + H2O → AMP + L-glutamate + H+ + NAD+ + Diphosphate | cytosol | 6.3.5.1 | WP_001042254.1 | -
Nicotinate-nucleotide dimethylbenzimidazole phosphoribosyltransferase | 5,6-Dimethylbenzimidazole + Nicotinate D-ribonucleotide → N1-(5-Phospho-alpha-D-ribosyl)-5,6-dimethylbenzimidazole + H+ + Nicotinate | cytosol | 2.4.2.21 | - | -
nucleotide phosphatase | H+ + Nicotinate + alpha-D-Ribose 1-phosphate ⇌ Nicotinate D-ribonucleoside + phosphate | cytosol | 2.4.2.1 | (SAG0115_RS0104525 or SAG0115_RS0104515) or (WP_000173383.1 or deoD [WP_000022113.1]) | -
Nicotinate D-Ribonucleotide Phosphohydrolase | H2O + Nicotinate D-ribonucleotide → Nicotinate D-ribonucleoside + phosphate | cytosol | 3.1.3.-, 3.1.3.5 | SAG0115_RS0100175 | -
NADH peroxidase | Hydrogen peroxide + H+ + NADH → 2 H2O + NAD+ | cytosol | - | (SAG0115_RS0107755 or QOR44_RS01585 [WP_000137254.1] or SAG0115_RS0103065) or (SAG0115_RS0107755 or SAG0115_RS0103065 or QOR44_RS01585 [WP_000137254.1]) | -

Genes: SAG0115_RS0103785, 1154839.3.1527.peg, WP_001042254.1, SAG0115_RS0107850, WP_000276178.1, SAG0115_RS0108965, SAG0115_RS0103350, SAG0115_RS0108905, 1154839.3.1748_4.peg, SAG0115_RS0104525, SAG0115_RS0104515, WP_000173383.1, deoD, SAG0115_RS0107755, QOR44_RS01585, SAG0115_RS0103065, SAG0115_RS0100175